Cholesterol biosynthesis 3 (Kandustch-Russell pathway) in Homo sapiens
Subsystem of ecModel_batch (SysBioChalmers/EnzymeConstrained_humanModels), a genome-scale metabolic model of Homo sapiens. It holds 18 reactions and 8 genes.

1. (No1) (HMR_1535No1)
   H+ [cytosol] + lanosterol [cytosol] + NADPH [cytosol] + 0.0016244 prot_Q15392 [extracellular] => 24,25-dihydrolanosterol [cytosol] + NADP+ [cytosol]
   Genes: DHCR24

2. (No1) (HMR_1536No1)
   24,25-dihydrolanosterol [cytosol] + H+ [cytosol] + NADPH [cytosol] + O2 [cytosol] + 0.044092 prot_Q16850 [extracellular] => 4,4-dimethyl-14alpha-hydroxymethyl-5alpha-cholesta-8-en-3beta-ol [cytosol] + H2O [cytosol] + NADP+ [cytosol]
   Genes: CYP51A1

3. (No1) (HMR_1538No1)
   4,4-dimethyl-14alpha-hydroxymethyl-5alpha-cholesta-8-en-3beta-ol [cytosol] + H+ [cytosol] + NADPH [cytosol] + O2 [cytosol] + 0.044092 prot_Q16850 [extracellular] => 4,4-dimethyl-14alpha-formyl-5alpha-cholesta-8-en-3beta-ol [cytosol] + 2 H2O [cytosol] + NADP+ [cytosol]
   Genes: CYP51A1

4. (No1) (HMR_1539No1)
   4,4-dimethyl-14alpha-formyl-5alpha-cholesta-8-en-3beta-ol [cytosol] + NADPH [cytosol] + O2 [cytosol] + 0.044092 prot_Q16850 [extracellular] => 4,4-dimethyl-5alpha-cholesta-8,14-dien-3-beta-ol [cytosol] + formate [cytosol] + H2O [cytosol] + NADP+ [cytosol]
   Genes: CYP51A1

5. (arm) (arm_HMR_1540)
   4,4-dimethyl-5alpha-cholesta-8,14-dien-3-beta-ol + H+ + NADPH => pmet_HMR_1540  (cytosol)
   Genes: LBR or TM7SF2

6. (No1) (HMR_1540No1)
   0.00429 prot_Q14739 [extracellular] + pmet_HMR_1540 [cytosol] => 4,4-dimethyl-5alpha-cholesta-8-en-3-beta-ol [cytosol] + NADP+ [cytosol]
   Genes: LBR

7. (No1) (HMR_1543No1)
   4,4-dimethyl-5alpha-cholesta-8-en-3-beta-ol [cytosol] + H+ [cytosol] + NADPH [cytosol] + O2 [cytosol] + 1.177e-05 prot_Q15800 [extracellular] => 4alpha-hydroxymethyl-4beta-methyl-5alpha-cholesta-8-en-3beta-ol [cytosol] + H2O [cytosol] + NADP+ [cytosol]
   Genes: MSMO1

8. (No1) (HMR_1544No1)
   4alpha-hydroxymethyl-4beta-methyl-5alpha-cholesta-8-en-3beta-ol [cytosol] + H+ [cytosol] + NADPH [cytosol] + O2 [cytosol] + 1.177e-05 prot_Q15800 [extracellular] => 4alpha-formyl-4beta-methyl-5alpha-cholesta-8-en-3beta-ol [cytosol] + 2 H2O [cytosol] + NADP+ [cytosol]
   Genes: MSMO1

9. (No1) (HMR_1545No1)
   4alpha-formyl-4beta-methyl-5alpha-cholesta-8-en-3beta-ol [cytosol] + H+ [cytosol] + NADPH [cytosol] + O2 [cytosol] + 1.177e-05 prot_Q15800 [extracellular] => 4alpha-carboxy-4beta-methyl-5alpha-cholesta-8-en-3beta-ol [cytosol] + H2O [cytosol] + NADP+ [cytosol]
   Genes: MSMO1

10. (No1) (HMR_1546No1)
   4alpha-carboxy-4beta-methyl-5alpha-cholesta-8-en-3beta-ol [cytosol] + NADP+ [cytosol] + 1.1067e-06 prot_Q15738 [extracellular] => 4alpha-methyl-5alpha-cholesta-8-en-3-one [cytosol] + CO2 [cytosol] + H+ [cytosol] + NADPH [cytosol]
   Genes: NSDHL

11. (No1) (HMR_1547No1)
   4alpha-methyl-5alpha-cholesta-8-en-3-one [cytosol] + H+ [cytosol] + NADPH [cytosol] + 0.00038052 prot_P56937 [extracellular] => 4alpha-methyl-cholesta-8-enol [cytosol] + NADP+ [cytosol]
   Genes: HSD17B7

12. (No1) (HMR_1548No1)
   4alpha-methyl-cholesta-8-enol [cytosol] + H+ [cytosol] + NADPH [cytosol] + O2 [cytosol] + 1.177e-05 prot_Q15800 [extracellular] => 4alpha-hydroxymethyl-5alpha-cholesta-8-en-3beta-ol [cytosol] + H2O [cytosol] + NADP+ [cytosol]
   Genes: MSMO1

13. (No1) (HMR_1549No1)
   4alpha-hydroxymethyl-5alpha-cholesta-8-en-3beta-ol [cytosol] + H+ [cytosol] + NADPH [cytosol] + O2 [cytosol] + 1.177e-05 prot_Q15800 [extracellular] => 4alpha-formyl-5alpha-cholesta-8-en-3beta-ol [cytosol] + 2 H2O [cytosol] + NADP+ [cytosol]
   Genes: MSMO1

14. (No1) (HMR_1550No1)
   4alpha-formyl-5alpha-cholesta-8-en-3beta-ol [cytosol] + H+ [cytosol] + NADPH [cytosol] + O2 [cytosol] + 1.177e-05 prot_Q15800 [extracellular] => 4alpha-carboxy-5alpha-cholesta-8-en-3beta-ol [cytosol] + H2O [cytosol] + NADP+ [cytosol]
   Genes: MSMO1

15. (No1) (HMR_1551No1)
   4alpha-carboxy-5alpha-cholesta-8-en-3beta-ol [cytosol] + NADP+ [cytosol] + 1.1067e-06 prot_Q15738 [extracellular] => 5alpha-cholesta-8-en-3-one [cytosol] + CO2 [cytosol] + H+ [cytosol] + NADPH [cytosol]
   Genes: NSDHL

16. (No1) (HMR_1552No1)
   5alpha-cholesta-8-en-3-one [cytosol] + H+ [cytosol] + NADPH [cytosol] + 0.00038052 prot_P56937 [extracellular] => cholestenol [cytosol] + NADP+ [cytosol]
   Genes: HSD17B7

17. (No1) (HMR_1553No1)
   cholestenol [cytosol] + 0.00065669 prot_Q15125 [extracellular] => lathosterol [cytosol]
   Genes: EBP

18. (No2) (HMR_1540No2)
   0.00429 prot_O76062 [extracellular] + pmet_HMR_1540 [cytosol] => 4,4-dimethyl-5alpha-cholesta-8-en-3-beta-ol [cytosol] + NADP+ [cytosol]
   Genes: TM7SF2